Citric Acid Cycle in an organism or community that the file does not name
Subsystem of ModelinRefCondition_dgdg184_6_9_12_15_c (bgoli/cbmpy-dev), a genome-scale metabolic model of an organism or community that the file does not name. It holds 7 reactions.
The model file names no subsystems; reactions are grouped by the subsystem or pathway that their identifiers have in BiGG, VMH, KEGG or MetaCyc, so a group may be only a fragment of its pathway.

1. isocitrate dehydrogenase (NADP)
   NADP+ + Isocitrate → CO2 + NADPH + 2-Oxoglutarate  (cytosol)

2. 2 oxoglutarate decarboxylase, EC 4.1.1.71
   2-Oxoglutarate + H+ → CO2 + Succinic semialdehyde  (cytosol)

3. Succinate dehydrogenase, EC 1.3.5.1
   Succinate [cytosol] + FAD [cytosol] ⇌ FADH2 [extracellular space] + Fumarate [cytosol]

4. fumarase, EC 4.2.1.2
   H2O + Fumarate ⇌ L-Malate  (cytosol)

5. malate dehydrogenase, EC 1.1.1.299, 1.1.1.37
   NAD+ + L-Malate ⇌ H+ + NADH + Oxaloacetate  (cytosol)

6. citrate synthase, EC 2.3.3.1, 2.3.3.16, 2.3.3.3
   H2O + Acetyl-CoA + Oxaloacetate → H+ + CoA + Citrate  (cytosol)

7. succinyl-CoA synthetase (ADP-forming), EC 6.2.1.5
   ATP + CoA + Succinate ⇌ ADP + Phosphate + Succinyl-CoA  (cytosol)